One subsystem of Model Exported from COBRA Toolbox (emilpaulitz/PCM), a genome-scale metabolic model of an organism or community that the file does not name: 4 reactions and 4 genes.

- H2O, water + Cys-Gly + 0.143914 prot_Q8RX72 -> Glycine + Cysteine in the chloroplast. L-cysteinylglycine dipeptidase (EC 3.4.11.1, 3.4.11.2, 3.4.11.23, 3.4.13.-), encoded by At4g30910. Rhea 28783, 28784; KEGG R00899; MetaNetX MNXR95828. Imported from aragem model, gpr from Uniprot
- Adenosine 5-triphosphate + Glycine + gamma-L-Glutamyl-L-cysteine + 1.06773 prot_P46416 -> Adenosine 5-diphosphate + Orthophosphate + Glutathione + 2 H+, proton in the chloroplast. gamma-L-glutamyl-L-cysteine:glycine ligase (ADP-forming) (EC 6.3.2.3), encoded by At5g27380. Rhea 13557, 13558; KEGG R00497; MetaNetX MNXR100450. Imported from aragem model, gpr from Uniprot
- Adenosine 5-triphosphate + Glutamate + Cysteine + 2.04857 prot_G01052 -> Adenosine 5-diphosphate + Orthophosphate + gamma-L-Glutamyl-L-cysteine in the chloroplast. L-glutamate:L-cysteine gamma-ligase (ADP-forming) (EC 6.3.2.2), encoded by ATBla_1_4G29940. Rhea 13285, 13286; KEGG R00894; MetaNetX MNXR100074.
- H2O, water + Cys-Gly + 0.143954 prot_Q944P7 -> Glycine + Cysteine in the chloroplast. L-cysteinylglycine dipeptidase (EC 3.4.11.1, 3.4.11.2, 3.4.11.23, 3.4.13.-), encoded by At4g30920. Rhea 28783, 28784; KEGG R00899; MetaNetX MNXR95828. Imported from aragem model, gpr from Uniprot

Genes: At5g27380, ATBla_1_4G29940, At4g30910, At4g30920

Subsystem: MetaCyc:gamma-glutamyl cycle (plant pathway)